Path2Models BMID000000140212: Caprolactam degradation
Organism: Vibrio splendidus (strain LGP32)
2 reactions and 2 genes.
The model assigns no subsystems; reactions are grouped by the KEGG pathway of their KEGG reaction, so a group may be only a fragment of its pathway. Arrows are two-way because the pipeline did not curate directions.

1. (S)-3-hydroxyacyl-CoA:NAD+ oxidoreductase, EC 1.1.1.157, 1.1.1.35
   H(+) + NADH(2-) + 3-oxoadipyl-CoA(5-) <-> 3-hydroxyadipyl-CoA + NAD(+)  (intracellular)
   Genes: VS_0041 or VS_0865

2. (3S)-3-hydroxyacyl-CoA hydro-lyase, EC 4.2.1.17
   H2O + 2,3-didehydroadipoyl-CoA <-> 3-hydroxyadipyl-CoA  (intracellular)
   Genes: VS_0041 or VS_0865